Path2Models BMID000000141499: Lipopolysaccharide biosynthesis
Organism: Mannheimia succiniciproducens (strain MBEL55E)
21 reactions and 31 genes.
The model assigns no subsystems; reactions are grouped by the KEGG pathway of their KEGG reaction, so a group may be only a fragment of its pathway. Arrows are two-way because the pipeline did not curate directions.

reaction | equation | compartment | EC | gene rule | PMID
MNXR4759_i: D-glycero-beta-D-manno-heptose-7-phosphate aldose-ketose-isomerase | sedoheptulose 7-phosphate(2-) ⇌ D-glycero-beta-D-manno-heptose 7-phosphate | intracellular | 5.3.1.28 | MS0218 or MS1290 | -
MNXR2785_i: ATP:D-glycero-beta-D-manno-heptose 7-phosphate 1-phosphotransferase | H(+) + D-glycero-beta-D-manno-heptose 1,7-bisphosphate + ADP ⇌ D-glycero-beta-D-manno-heptose 7-phosphate + ATP | intracellular | 2.7.1.167 | MS1262 | -
MNXR2786_i: D-glycero-beta-D-manno-heptose 1,7-bisphosphate 7-phosphohydrolase | D-glycero-beta-D-manno-heptose 1,7-bisphosphate + H2O ⇌ D-glycero-beta-D-manno-heptose 1-phosphate + phosphate | intracellular | 3.1.3.82 | MS0435 or MetaCyc_GHGM_444_MONOMER | -
MNXR55602_i: ATP:D-glycero-beta-D-manno-heptose 1-phosphate adenylyltransferase | H(+) + D-glycero-beta-D-manno-heptose 1-phosphate + ATP ⇌ diphosphate(3-) + ADP-D-glycero-D-manno-heptose(2-) | intracellular | 2.7.7.70 | MS1262 or MetaCyc_GHGM_1298_MONOMER | -
MNXR55011_i: ADP-D-glycero-D-manno-heptose 6-epimerase | ADP-D-glycero-D-manno-heptose(2-) ⇌ ADP-L-glycero-beta-D-manno-heptose | intracellular | 5.1.3.20 | MS0146 or MetaCyc_GHGM_147_MONOMER | -
MNXR3174_i: CTP:3-deoxy-D-manno-octulosonate cytidylyltransferase | H(+) + diphosphate(3-) + CMP-3-deoxy-D-manno-octulosonate ⇌ CTP(3-) + 3-deoxy-D-manno-octulosonate | intracellular | 2.7.7.38 | MS0935 or MetaCyc_GHGM_969_MONOMER | -
MNXR3175_i: 3-Deoxy-D-manno-octulosonate-8-phosphate 8-phosphohydrolase | phosphate + 3-deoxy-D-manno-octulosonate ⇌ 8-phosphonato-3-deoxy-D-manno-oct-2-ulosonate(3-) + H2O | intracellular | 3.1.3.45 | MS0995 or MetaCyc_GHGM_1031_MONOMER | -
MNXR3176_i: phosphoenolpyruvate:D-arabinose-5-phosphate C-(1-carboxyvinyl)transferase (phosphate-hydrolysing, 2-carboxy-2-oxoethyl-forming) | D-arabinose 5-phosphate + H2O + phosphoenolpyruvate ⇌ 8-phosphonato-3-deoxy-D-manno-oct-2-ulosonate(3-) + phosphate | intracellular | 2.5.1.55, 4.1.2.16 | MS1189 or MetaCyc_GHGM_1224_MONOMER | -
MNXR26675_i: R05075 | holo-[acyl-carrier protein] + Kdo2-lipid A(6-) ⇌ (KDO)2-(lauroyl)-lipid IVA + myristoyl-[acyl-carrier protein] | intracellular | 2.3.1.- | MS0869 | -
MNXR37169_i: R05146 | (KDO)2-(lauroyl)-lipid IVA + holo-[acyl-carrier protein] ⇌ a dodecanoyl-[acp] + (KDO)2-lipid IVA | intracellular | 2.3.1.- | MS1263 or MetaCyc_GHGM_1299_MONOMER | -
MNXR3620_i: CMP-3-deoxy-D-manno-oct-2-ulosonate:(KDO)-lipid IVA 3-deoxy-D-manno-oct-2-ulosonate transferase | H(+) + CMP + (KDO)2-lipid IVA ⇌ (KDO)-lipid IVA + CMP-3-deoxy-D-manno-octulosonate | intracellular | 2.4.99.13 | MS1952 or MetaCyc_GHGM_2006_MONOMER | -
MNXR3619_i: CMP-3-deoxy-D-manno-oct-2-ulosonate:lipid IVA 3-deoxy-D-manno-oct-2-ulosonate transferase | H(+) + (KDO)-lipid IVA + CMP ⇌ lipid IVA(4-) + CMP-3-deoxy-D-manno-octulosonate | intracellular | 2.4.99.12 | MS1952 or MetaCyc_GHGM_2006_MONOMER | -
MNXR5010_i: ATP:2,3,2',3'-tetrakis(3-hydroxytetradecanoyl)-D-glucosaminyl-beta-D-1,6-glucosaminyl-alpha-phosphate 4-O'-phosphotransferase | H(+) + lipid IVA(4-) + ADP ⇌ lipid A disaccharide + ATP | intracellular | 2.7.1.130 | MS0933 or MetaCyc_GHGM_967_MONOMER | -
MNXR55674_i: UDP-2,3-bis(3-hydroxytetradecanoyl)glucosamine:2,3-bis-(3-hydroxytetradecanoyl)-alpha-D-glucosaminyl-1-phosphate 2,3-bis(3-hydroxytetradecanoyl)-glucosaminyltransferase | H(+) + lipid A disaccharide + UDP ⇌ UDP-2,3-bis(3-hydroxytetradecanoyl)-D-glucosamine(2-) + lipid X(2-) | intracellular | 2.4.1.182 | MS0422 or MetaCyc_GHGM_431_MONOMER | -
MNXR5314_i: UDP-2,3-bis[(3R)-3-hydroxymyristoyl]-alpha-D-glucosamine 2,3-bis[(3R)-3-hydroxymyristoyl]-beta-D-glucosaminyl 1-phosphate phosphohydrolase | 2 H(+) + lipid X(2-) + UMP(2-) ⇌ UDP-2,3-bis(3-hydroxytetradecanoyl)-D-glucosamine(2-) + H2O | intracellular | 3.6.1.54 | MS0509 or MetaCyc_GHGM_531_MONOMER | -
MNXR36061_i: (3R)-3-hydroxymyristoyl-[acyl-carrier protein]:UDP-3-O-[(3R)-3-hydroxymyristoyl]-alpha-D-glucosamine N-acetyltransferase | UDP-2,3-bis(3-hydroxytetradecanoyl)-D-glucosamine(2-) + holo-[acyl-carrier protein] ⇌ (3R)-3-Hydroxytetradecanoyl-[acyl-carrier protein] + UDP-3-O-[(3R)-3-hydroxytetradecanoyl]-D-glucosamine(1-) | intracellular | 2.3.1.191 | MS1922 | -
MNXR36064_i: (R)-3-Hydroxytetradecanoly-[acyl-carrier-protein]:UDP-N-acetyl-glucosamine 3-O-(3-hydroxytetradecanoyl)transferase | UDP-3-O-[(3R)-3-hydroxytetradecanoyl]-N-acetyl-alpha-D-glucosamine + holo-[acyl-carrier protein] ⇌ (3R)-3-Hydroxytetradecanoyl-[acyl-carrier protein] + UDP-N-acetyl-alpha-D-glucosamine(2-) | intracellular | 2.3.1.129 | MS0461 | -
MNXR56025_i: UDP-3-O-[(3R)-3-hydroxymyristoyl]-N-acetylglucosamine amidohydrolase | H2O + UDP-3-O-[(3R)-3-hydroxytetradecanoyl]-N-acetyl-alpha-D-glucosamine ⇌ UDP-3-O-[(3R)-3-hydroxytetradecanoyl]-D-glucosamine(1-) + acetate | intracellular | 3.5.1.108 | MS1659 or MetaCyc_GHGM_1709_MONOMER | -
MNXR9049_i: ATP:(KDO)-lipid IVA 3-deoxy-alpha-D-manno-oct-2-ulopyranose 4-phosphotransferase | H(+) + 4-phospho-(KDO)-lipid IVA + ADP ⇌ (KDO)-lipid IVA + ATP | intracellular | 2.7.1.166 | MS1964 or MetaCyc_GHGM_2018_MONOMER | -
MNXR9056_i: D-glycero-alpha-D-manno-heptose 1,7-bisphosphate 7-phosphohydrolase | H2O + D-glycero-alpha-D-manno-heptose 1,7-bisphosphate ⇌ D-glycero-alpha-D-manno-heptose 1-phosphate + phosphate | intracellular | 3.1.3.83 | MS0435 | -
MNXR19003_i: D-glycero-alpha-D-manno-heptose 7-phosphate aldose-ketose-isomerase | sedoheptulose 7-phosphate(2-) ⇌ D-glycero-alpha-D-manno-heptose 7-phosphate | intracellular | 5.3.1.28 | MS0218 or MS1290 | -

Genes: MS0935, MetaCyc_GHGM_969_MONOMER, MS0995, MetaCyc_GHGM_1031_MONOMER, MS0933, MetaCyc_GHGM_967_MONOMER, MS0422, MetaCyc_GHGM_431_MONOMER, MS0218, MS1290, MS0435, MetaCyc_GHGM_444_MONOMER, MS1262, MetaCyc_GHGM_1298_MONOMER, MS1263, MetaCyc_GHGM_1299_MONOMER, MS0869, MS1952, MetaCyc_GHGM_2006_MONOMER, MS0146, MetaCyc_GHGM_147_MONOMER, MS0509, MetaCyc_GHGM_531_MONOMER, MS1189, MetaCyc_GHGM_1224_MONOMER, MS1922, MS1659, MetaCyc_GHGM_1709_MONOMER, MS0461, MS1964, MetaCyc_GHGM_2018_MONOMER